1316411.3 (emmamglass/PATHGENN): Pyruvate metabolism
Organism: Streptococcus sp. HSISS2
7 reactions and 14 genes.
The model file names no subsystems; reactions are grouped by the subsystem or pathway that their identifiers have in BiGG, VMH, KEGG or MetaCyc, so a group may be only a fragment of its pathway.
The model names genes by KEGG entries, such as stj:SALIVA_1726. These are probably homologs, not this organism's own genes.

reaction | equation | compartment | EC | gene rule | PMID
Pyruvate Formate Lyase | CoA + Pyruvate <=> Formate + Acetyl-CoA | cytosol | 2.3.1.54 | stj:SALIVA_1726 or ssr:SALIVB_1775 | -
Glyoxalase Ii | (R)-S-Lactoylglutathione + H2O <=> GSH + D-Lactate + H+ | cytosol | 3.1.2.6 | cbn:CbC4_1067 or pmic:NW74_03580 or ccb:Clocel_2069 or snl:BJD96_13380 or ssah:HSISS4_01085 or phx:KGNDJEFE_00345 | -
(R)-S-Lactoylglutathione methylglyoxal-lyase (isomerizing) | (R)-S-Lactoylglutathione <=> 2-Oxopropanal + GSH | cytosol | 4.4.1.5 | stc:str1532 or mmed:Mame_04769 | -
NTP:pyruvate O2-phosphotransferase | NTP + Pyruvate <=> NDP + Phosphoenolpyruvate + H+ | cytosol | 2.7.1.40 | ssr:SALIVB_1191 | -
Phosphoenolpyruvate Carboxylase | H2O + CO2 + Phosphoenolpyruvate <=> Phosphate + Oxaloacetate + H+ | cytosol | 4.1.1.31 | seqi:A6J79_06740 | -
Pyruvate:oxygen 2-oxidoreductase (phosphorylating) | O2 + Phosphate + Pyruvate + H+ => Acetylphosphate + CO2 + H2O2 | cytosol | 1.2.3.3 | ski:D7D50_04960 | -
Acylphosphatase | H2O + Acetylphosphate => Phosphate + Acetate + H+ | cytosol | 3.6.1.7 | ssr:SALIVB_0266 | -